peptidoglycan recycling I in an organism or community that the file does not name
Subsystem of SRR22360832_bin.28 (ParkinsonLab/Chicken_microbiome), a genome-scale metabolic model of an organism or community that the file does not name. It holds 12 reactions and 6 genes.

1. chitobiose N-acetylglucosaminohydrolase (rxn00016_c0), EC 3.2.1.52, 3.2.1.29, 3.2.1.30
   H2O + Chitobiose => 2 N-Acetyl-D-glucosamine  (cytosol)
   Genes: k141_153302_18678_20096 or k141_156856_29612_31123 or k141_160502_3864_2632

2. Phosphoenolpyruvate:UDP-N-acetyl-D-glucosamine 1-carboxyvinyl-transferase (rxn00461_c0), EC 2.5.1.7
   UDP-N-acetylglucosamine + Phosphoenolpyruvate => Phosphate + UDP-N-acetylglucosamine enolpyruvate  (cytosol)
   Genes: k141_18459_6517_7767

3. N-Acetyl-D-glucosamine-6-phosphate amidohydrolase (rxn01484_c0), EC 3.5.1.25, 3.5.1.80
   H2O + N-Acetyl-D-glucosamine 6-phosphate => Acetate + D-Glucosamine phosphate  (cytosol)
   Genes: k141_156856_31300_32292

4. N-Acetyl-D-galactosamine 6-phosphate amidohydrolase (rxn03504_c0), EC 3.5.1.25, 3.5.1.80
   H2O + N-Acetyl-D-galactosamine 6-phosphate <=> Acetate + D-Galactosamine 6-phosphate  (cytosol)
   Genes: k141_156856_31300_32292

5. D-Glucosamine 1-phosphate 1,6-phosphomutase (rxn01485_c0), EC 5.4.2.10
   D-Glucosamine1-phosphate <=> D-Glucosamine phosphate  (cytosol)
   Genes: k141_74125_2868_4055

6. beta-D-Galactosyl-1,4-beta-D-glucosylceramide N-acetylhexosaminohydrolase (rxn02495_c0), EC 3.2.1.52, 3.2.1.29, 3.2.1.30
   H2O + GA2 => N-Acetyl-D-chondrosamine + LacCer  (cytosol)
   Genes: k141_153302_18678_20096 or k141_156856_29612_31123 or k141_160502_3864_2632

7. Trihexosylceramide N-acetylhexosaminohydrolase (rxn02922_c0), EC 3.2.1.52, 3.2.1.29, 3.2.1.30
   H2O + Globoside => N-Acetyl-D-chondrosamine + Trihexosylceramide  (cytosol)
   Genes: k141_153302_18678_20096 or k141_156856_29612_31123 or k141_160502_3864_2632

8. N-Acetyl-D-galactosaminyl-(N-acetylneuraminyl)-D-galactosyl-D- glucosylceramide N-acetylhexosaminohydrolase (rxn06737_c0), EC 3.2.1.52, 3.2.1.29, 3.2.1.30
   H2O + GM2 => N-Acetyl-D-chondrosamine + GM3  (cytosol)
   Genes: k141_153302_18678_20096 or k141_156856_29612_31123 or k141_160502_3864_2632

9. chitobiose N-acetylglucosaminohydrolase (rxn15005_c0), EC 3.2.1.52, 3.2.1.29, 3.2.1.30
   H2O + Chitobiose => 2 N-Acetyl-beta-D-glucosamine  (cytosol)
   Genes: k141_153302_18678_20096 or k141_156856_29612_31123 or k141_160502_3864_2632

10. beta-D-Galactosyl-1,4-beta-D-glucosylceramide N-acetylhexosaminohydrolase (rxn15406_c0), EC 3.2.1.52, 3.2.1.29, 3.2.1.30
   H2O + GA2 => LacCer + N-Acetyl-beta-D-galactosamine  (cytosol)
   Genes: k141_153302_18678_20096 or k141_156856_29612_31123 or k141_160502_3864_2632

11. Trihexosylceramide N-acetylhexosaminohydrolase (rxn15451_c0), EC 3.2.1.52, 3.2.1.29, 3.2.1.30
   H2O + Globoside => Trihexosylceramide + N-Acetyl-beta-D-galactosamine  (cytosol)
   Genes: k141_153302_18678_20096 or k141_156856_29612_31123 or k141_160502_3864_2632

12. N-Acetyl-D-galactosaminyl-(N-acetylneuraminyl)-D-galactosyl-D- glucosylceramide N-acetylhexosaminohydrolase (rxn15478_c0), EC 3.2.1.52, 3.2.1.29, 3.2.1.30
   H2O + GM2 => GM3 + N-Acetyl-beta-D-galactosamine  (cytosol)
   Genes: k141_153302_18678_20096 or k141_156856_29612_31123 or k141_160502_3864_2632

Genes: k141_153302_18678_20096, k141_156856_29612_31123, k141_160502_3864_2632, k141_18459_6517_7767, k141_156856_31300_32292, k141_74125_2868_4055